De Novo Triacylglycerol Biosynthesis TG(22:0/i-20:0/i-20:0) (SMP0110056, PW111099)

Organism: Bos taurus
Category: Metabolic

Reactions and transport:
1. NADH + Dihydroxyacetone phosphate + Hydrogen Ion => NAD + Glycerol 3-phosphate; catalyst: Glycerol-3-phosphate dehydrogenase [NAD(+)], cytoplasmic (GPD1)
2. Docosanoyl-CoA + Glycerol 3-phosphate => Coenzyme A + LPA(22:0/0:0); catalyst: Dihydroxyacetone phosphate acyltransferase (GNPAT)
3. Transport: LPA(22:0/0:0) [Mitochondrial Outer Membrane] => LPA(22:0/0:0) [Endoplasmic Reticulum Membrane]
4. Isoeicosanoyl-CoA + LPA(22:0/0:0) => Coenzyme A + PA(22:0/i-20:0); catalyst: 1-acyl-sn-glycerol-3-phosphate acyltransferase alpha (AGPAT1)
5. Water + PA(22:0/i-20:0) => DG(22:0/i-20:0/0:0) + Phosphate; catalyst: Lipin 1 (LPIN1)
6. DG(22:0/i-20:0/0:0) + Isoeicosanoyl-CoA => Coenzyme A + TG(22:0/i-20:0/i-20:0); catalyst: Diacylglycerol O-acyltransferase 1 (DGAT1)

Linked pathways:
Glycolysis via Dihydroxyacetone phosphate

Proteins:
Glycerol-3-phosphate dehydrogenase [NAD(+)], cytoplasmic (GPD1, Q5EA88); Dihydroxyacetone phosphate acyltransferase (GNPAT, A4IF87); Lipin 1 (LPIN1, E1BPE8); Diacylglycerol O-acyltransferase 1 (DGAT1, Q8MK44); 1-acyl-sn-glycerol-3-phosphate acyltransferase alpha (AGPAT1, Q95JH2)

Metabolites:
Coenzyme A; DG(22:0/i-20:0/0:0); Dihydroxyacetone phosphate; Docosanoyl-CoA; Glycerol 3-phosphate; Hydrogen Ion; Isoeicosanoyl-CoA; LPA(22:0/0:0); NAD; NADH; PA(22:0/i-20:0); Phosphate; TG(22:0/i-20:0/i-20:0); Water

Summary:
A triglyceride (TG, triacylglycerol, TAG, or triacylglyceride) is an ester derived from glycerol and three fatty acids. Triglycerides are the main constituents of body fat in humans and other animals, as well as vegetable fat. They are also present in the blood to enable the bidirectional transference of adipose fat and blood glucose from the liver, and are a major component of human skin oils (Wikipedia). De novo biosynthesis of triglycerides is also known as the phosphatidic acid pathway, and it is mainly associated with the liver and adipose tissue. All membrane-localized enzymes are coloured dark green in the image. First, dihydroxyacetone phosphate (or glycerone phosphate) from glycolysis is used by the cytosolic enzyme glycerol-3-phosphate dehydrogenase [NAD(+)] to synthesize sn-glycerol 3-phosphate. Second, the mitochondrial outer membrane enzyme glycerol-3-phosphate acyltransferase esterifies an acyl-group to the sn-1 position of sn-glycerol 3-phosphate to form 1-acyl-sn-glycerol 3-phosphate (lysophosphatidic acid or LPA). The next three steps are localized to the endoplasmic reticulum membrane. The enzyme 1-acyl-sn-glycerol-3-phosphate acyltransferase converts LPA into phosphatidic acid (1,2-diacyl-sn-glycerol 3-phosphate) by esterifying an acyl-group to the sn-2 position of the glycerol backbone. Next, magnesium-dependent phosphatidate phosphatase catalyzes the conversion of phosphatidic acid into diacylglycerol. Last, the enzyme diacylglycerol O-acyltransferase synthesizes triacylglycerol from diacylglycerol and a fatty acyl-CoA.